Limosilactobacillus_mucosae_MAG_02_testmultiplegenomes (TheMEMOLab/SalmonMicrobialGenomeAtlas_SMGA): Vitamin B2 metabolism
Organism: Limosilactobacillus mucosae
5 reactions and 8 genes.

1. 3,4-Dihydroxy-2-butanone-4-phosphate synthase (DB4PS), EC 4.1.99.12
   D-ribulose 5-phosphate(2-) → 3,4-dihydroxy-2-butanone 4-phosphate + Formate + H+  (cytosol)
   Genes: Limosilactobacillus_mucosae_MAG_02__testmultiplegenomes.RAST.CDS.208

2. GTP diphosphokinase (GTPDPK), EC 2.7.6.5
   ATP + GTP → AMP + Guanosine 3-diphosphate 5-triphosphate + H+  (cytosol)
   Genes: (Limosilactobacillus_mucosae_MAG_02__testmultiplegenomes.RAST.CDS.4 or Limosilactobacillus_mucosae_MAG_02__testmultiplegenomes.RAST.CDS.5 or Limosilactobacillus_mucosae_MAG_02__testmultiplegenomes.RAST.CDS.583) or Limosilactobacillus_mucosae_MAG_02__testmultiplegenomes.RAST.CDS.1440

3. 5-Nucleotidase (dTMP) (NTD5_a), EC 3.1.3.35, 3.1.3.5, 3.1.3.89
   H2O + NMN → phosphate + N-Ribosylnicotinamide  (cytosol)
   Genes: Limosilactobacillus_mucosae_MAG_02__testmultiplegenomes.RAST.CDS.270 or Limosilactobacillus_mucosae_MAG_02__testmultiplegenomes.RAST.CDS.1254

4. Riboflavin Kinase (RBFK), EC 2.7.1.26
   ATP + Riboflavin → ADP + FMN + H+  (cytosol)
   Genes: Limosilactobacillus_mucosae_MAG_02__testmultiplegenomes.RAST.CDS.47

5. FMN Adenylyltransferase (FMNAT), EC 2.7.7.2
   ATP + FMN + H+ → FAD + Diphosphate  (cytosol)
   Genes: Limosilactobacillus_mucosae_MAG_02__testmultiplegenomes.RAST.CDS.47

Genes: Limosilactobacillus_mucosae_MAG_02__testmultiplegenomes.RAST.CDS.208, Limosilactobacillus_mucosae_MAG_02__testmultiplegenomes.RAST.CDS.47, Limosilactobacillus_mucosae_MAG_02__testmultiplegenomes.RAST.CDS.4, Limosilactobacillus_mucosae_MAG_02__testmultiplegenomes.RAST.CDS.5, Limosilactobacillus_mucosae_MAG_02__testmultiplegenomes.RAST.CDS.583, Limosilactobacillus_mucosae_MAG_02__testmultiplegenomes.RAST.CDS.1440, Limosilactobacillus_mucosae_MAG_02__testmultiplegenomes.RAST.CDS.270, Limosilactobacillus_mucosae_MAG_02__testmultiplegenomes.RAST.CDS.1254